Leptolyngbya_sp.O-77 (paromita98/RECONSTRUCTION-OF-GENOME-SCALE-METABOLIC-MODEL): cyclopropane fatty acid (CFA) biosynthesis
Organism: an organism or community that the file does not name
5 reactions and 1 gene.

- S-Adenosyl-L-methionine + Phospholipid olefinic fatty acid -> H+ + S-Adenosyl-homocysteine + Phospholipid cyclopropane fatty acid in the cytosol. S-Adenosyl-L-methionine:unsaturated-phospholipid methyltransferase (cyclizing) (EC 2.1.1.79), encoded by NZ_AP017367_1_4099015_4097957.
- 2 S-Adenosyl-L-methionine + phosphatidylethanolamine dihexadec-9enoyl -> 3 H+ + 2 S-Adenosyl-homocysteine + cyclopropane phosphatidylethanolamine dihexadec-9,10-cyclo-anoyl in the cytosol. cyclopropane fatty acid synthase (Phosphatidylethanolamine, n-C16:0) (EC 2.1.1.79), encoded by NZ_AP017367_1_4099015_4097957.
- 2 S-Adenosyl-L-methionine + Phosphatidylglycerol dihexadec-9-enoyl -> 2 H+ + 2 S-Adenosyl-homocysteine + cyclopropane phosphatidylglycerol dihexadec-9,10-cyclo-anoyl in the cytosol. cyclopropane fatty acid synthase (Phosphatidylglycerol, n-C16:0) (EC 2.1.1.79), encoded by NZ_AP017367_1_4099015_4097957.
- 2 S-Adenosyl-L-methionine + phosphatidylethanolamine dioctadec-11-enoyl -> 3 H+ + 2 S-Adenosyl-homocysteine + cyclopropane phosphatidylethanolamine dioctadec-11,12-cyclo-anoyl in the cytosol. cyclopropane fatty acid synthase (Phosphatidylethanolamine, n-C18:0) (EC 2.1.1.79), encoded by NZ_AP017367_1_4099015_4097957.
- 2 S-Adenosyl-L-methionine + Phosphatidylglycerol dioctadec-11-enoyl -> 2 H+ + 2 S-Adenosyl-homocysteine + cyclopropane phosphatidylglycerol dioctadec-11,12-cyclo-anoyl in the cytosol. cyclopropane fatty acid synthase (Phosphatidylglycerol, n-C18:0) (EC 2.1.1.79), encoded by NZ_AP017367_1_4099015_4097957.